# Cardiolipin Biosynthesis CL(14:0/16:0/22:5(7Z,10Z,13Z,16Z,19Z)/14:0) (SMP0274341)

Organism: Mus musculus
Category: Metabolite Pathway / Metabolic

## Description
Cardiolipin (CL) is an important component of the inner mitochondrial membrane where it constitutes about 20% of the total lipid composition. It is essential for the optimal function of numerous enzymes that are involved in mitochondrial energy metabolism (Wikipedia). Cardiolipin biosynthesis occurs mainly in the mitochondria, but there also exists an alternative synthesis route for CDP-diacylglycerol that takes place in the endoplasmic reticulum. This second route may supplement this pathway. All membrane-localized enzymes are coloured dark green in the image. First, dihydroxyacetone phosphate (or glycerone phosphate) from glycolysis is used by the cytosolic enzyme glycerol-3-phosphate dehydrogenase [NAD(+)] to synthesize sn-glycerol 3-phosphate. Second, the mitochondrial outer membrane enzyme glycerol-3-phosphate acyltransferase esterifies an acyl-group to the sn-1 position of sn-glycerol 3-phosphate to form 1-acyl-sn-glycerol 3-phosphate (lysophosphatidic acid or LPA). Third, the enzyme 1-acyl-sn-glycerol-3-phosphate acyltransferase converts LPA into phosphatidic acid (PA or 1,2-diacyl-sn-glycerol 3-phosphate) by esterifying an acyl-group to the sn-2 position of the glycerol backbone. PA is then transferred to the inner mitochondrial membrane to continue cardiolipin synthesis. Fourth, magnesium-dependent phosphatidate cytidylyltransferase catalyzes the conversion of PA into CDP-diacylglycerol. Fifth, CDP-diacylglycerol--glycerol-3-phosphate 3-phosphatidyltransferase synthesizes phosphatidylglycerophosphate (PGP). Sixth, phosphatidylglycerophosphatase and protein-tyrosine phosphatase dephosphorylates PGP to form phosphatidylglycerol (PG). Last, cardiolipin synthase catalyzes the synthesis of cardiolipin by transferring a phosphatidyl group from a second CDP-diacylglycerol to PG. It requires a divalent metal cation cofactor.

## Reactions among these elements
1. Dihydroxyacetone phosphate + NADH => Glycerol 3-phosphate + NAD; enzyme: Glycerol-3-phosphate dehydrogenase [NAD(+)], cytoplasmic (Gpd1)
2. CDP-DG(14:0/16:0) + Glycerol 3-phosphate => PGP(14:0/16:0) + Cytidine monophosphate; enzyme: CDP-diacylglycerol--glycerol-3-phosphate 3-phosphatidyltransferase, mitochondrial
3. Tetradecanoyl-CoA  + Glycerol 3-phosphate => Coenzyme A + LysoPA(14:0/0:0); enzyme: Glycerol-3-phosphate acyltransferase (Gpam), glycerol-3-phosphate acyltransferase

## Proteins
Glycerol-3-phosphate dehydrogenase [NAD(+)], cytoplasmic (Gpd1, P13707); Glycerol-3-phosphate dehydrogenase [NAD(+)], cytoplasmic (Gpd1, Q5DTS5); 1-Acyl-sn-glycerol-3-phosphate acyltransferase epsilon (Agpat5, Q9D1E8); 1-acyl-sn-glycerol-3-phosphate acyltransferase epsilon (Agpat5, Q8CGN6); Phosphatidate cytidylyltransferase 2 (Cds2, Q99L43); Phosphatidate cytidylyltransferase 2 (Cds2, Q6NSU1); CDP-diacylglycerol--glycerol-3-phosphate 3-phosphatidyltransferase, mitochondrial (Pgs1, Q8BHF7); CDP-diacylglycerol--glycerol-3-phosphate 3-phosphatidyltransferase, mitochondrial (Pgs1, Q8R4R7); Phosphatidylglycerophosphatase and protein-tyrosine phosphatase 1 (Ptpmt1, Q66GT5); Phosphatidylglycerophosphatase and protein-tyrosine phosphatase 1 (Ptpmt1, Q9D622); Glycerol-3-phosphate acyltransferase; Cardiolipin synthase

## Genes in the diagram
Gpam, Crls1

## Metabolites
CDP-DG(14:0/16:0); Coenzyme A; Cytidine monophosphate; Cytidine triphosphate; Dihydroxyacetone phosphate; Glycerol 3-phosphate; Hydrogen Ion; LysoPA(14:0/0:0); NAD; NADH; PA(14:0/16:0); PG(16:0/16:0); PGP(14:0/16:0); Phosphate; Pyrophosphate; Tetradecanoyl-CoA ; Water

## References
PMID 3027100, PMID 3755721, PMID 3015943, PMID 1721057, PMID 16682971, PMID 16141072